AGORA2 Streptococcus agalactiae GB00174: Flavonoid, isoflavonoid, and polyphenol metabolism
Organism: Streptococcus agalactiae GB00174
16 reactions and 12 genes.

1. S-Adenosyl-L-methionine:zymosterol C-methyltransferase (AMZMT)
   S-Adenosyl-L-methionine + zymosterol <=> S-Adenosyl-L-homocysteine + Fecosterol + proton  (cytosol)
   Genes: SAG0313_RS113780 or WP_000158597.1

2. S-Adenosyl-L-methionine: Cycloartenol Methyltransferase (CARTNLMT)
   S-Adenosyl-L-methionine + Cycloartenol <=> 24-Methylenecycloartanol + S-Adenosyl-L-homocysteine + proton  (cytosol)
   Genes: WP_000158597.1 or SAG0313_RS113780

3. S-Adenosyl-L-methionine:5,7,4-trihydroxyflavone 4-O-methyltransferase (SMTHFMT)
   S-Adenosyl-L-methionine + Apigenin <=> Acacetin + S-Adenosyl-L-homocysteine + proton  (cytosol)
   Genes: WP_000244918.1 or SAG0313_RS118415

4. hydroxycinnamoyl-CoA:anthocyanidin 3,5-diglucoside 5-O-glucoside-6-O-hydroxycinnamoyltransferase (HCCOAHCLT)
   Caffeoyl-CoA + Pelargonidin 3,5-di-beta-D-glucoside <=> Coenzyme A + proton + Pelargonidin 3-glucoside 5-caffeoylglucoside  (cytosol)
   Genes: SAG0313_RS115230

5. hydroxycinnamoyl-CoA:anthocyanidin 3,5-diglucoside 5-O-glucoside-6-O-hydroxycinnamoyltransferase (HCCOAHCMLT)
   Caffeoyl-CoA + Delphinidin 3,5-diglucoside <=> Coenzyme A + Delphinidin 3-glucoside 5-caffoyl-glucoside + proton  (cytosol)
   Genes: SAG0313_RS115230

6. hydroxycinnamoyl-CoA:anthocyanidin 3,5-diglucoside 5-O-glucoside-6-O-hydroxycinnamoyltransferase (HCCOAHCT)
   4-coumaroyl-CoA(4-) + Pelargonidin 3,5-di-beta-D-glucoside <=> Pelargonidin 3-O-beta-D-glucoside 5-O-(6-coumaroyl-beta-D-glucoside) + Coenzyme A  (cytosol)
   Genes: SAG0313_RS115230

7. hydroxycinnamoyl-CoA:anthocyanidin 3,5-diglucoside 5-O-glucoside-6-O-hydroxycinnamoyltransferase (HCLCOAHCT)
   4-coumaroyl-CoA(4-) + Delphinidin 3,5-diglucoside <=> Delphinidin 3-O-beta-D-glucoside 5-O-(6-coumaroyl-beta-D-glucoside) + Coenzyme A  (cytosol)
   Genes: SAG0313_RS115230

8. hydroxycinnamoyl-CoA:anthocyanidin 3,5-diglucoside 5-O-glucoside-6-O-hydroxycinnamoyltransferase (HCMLCOAHCLT)
   Caffeoyl-CoA + Cyanin <=> Cyanidin 3-glucoside 5-caffeoylglucoside + Coenzyme A + proton  (cytosol)
   Genes: SAG0313_RS115230

9. hydroxycinnamoyl-CoA:anthocyanidin 3,5-diglucoside 5-O-glucoside-6-O-hydroxycinnamoyltransferase (HCMLCOAHCT)
   4-coumaroyl-CoA(4-) + Cyanin <=> Cyanidin 3-O-beta-D-glucoside 5-O-(6-coumaroyl-beta-D-glucoside) + Coenzyme A  (cytosol)
   Genes: SAG0313_RS115230

10. (R)-mandelate:NAD+ 2-oxidoreductase (MNDLTOR)
   Nicotinamide adenine dinucleotide + (R)-Mandelate <=> Benzoylformate + proton + Nicotinamide adenine dinucleotide - reduced  (cytosol)
   Genes: WP_000542443.1 or SAG0313_RS119790

11. (R)-(+)-Citronellal:NAD+ Oxidoreductase (RCTRNLOR)
   Water + Nicotinamide adenine dinucleotide + (R)-(+)-Citronellal <=> Citronellate + 2 proton + Nicotinamide adenine dinucleotide - reduced  (cytosol)
   Genes: SAG0313_RS119790 or WP_000542443.1

12. (S)-(-)-Citronellal:NAD+ Oxidoreductase (SCTRNLOR)
   Water + Nicotinamide adenine dinucleotide + (S)-3,7-Dimethyloct-6-enal <=> Citronellate + 2 proton + Nicotinamide adenine dinucleotide - reduced  (cytosol)
   Genes: SAG0313_RS119790 or WP_000542443.1

13. thiomorpholine-3-carboxylate:NADP+ 5,6-oxidoreductase (TMCOR)
   Nicotinamide adenine dinucleotide phosphate + Thiomorpholine 3-carboxylate <=> 3,4-Dehydrothiomorpholine-3-carboxylate + proton + Nicotinamide adenine dinucleotide phosphate - reduced  (cytosol)
   Genes: WP_000673645.1 or QOR44_RS05405

14. thiomorpholine-3-carboxylate:NAD+ 5,6-oxidoreductase (TMRPNCOR)
   Nicotinamide adenine dinucleotide + Thiomorpholine 3-carboxylate <=> 3,4-Dehydrothiomorpholine-3-carboxylate + proton + Nicotinamide adenine dinucleotide - reduced  (cytosol)
   Genes: QOR44_RS05405 or WP_000673645.1

15. violaxanthin-neoxanthin isomerase (epoxide-opening) (VXNTHNNI)
   Violaxanthin <=> Neoxanthin  (cytosol)
   Genes: WP_000049272.1 or SAG0313_RS112795 or WP_000675285.1

16. violaxanthin-neoxanthin isomerase (epoxide-opening) (VXTHNNXI)
   9-cis-Neoxanthin <=> 9-cis-Violaxanthin  (cytosol)
   Genes: WP_000049272.1 or SAG0313_RS112795 or WP_000675285.1

Genes: SAG0313_RS113780, WP_000158597.1, SAG0313_RS115230, WP_000542443.1, SAG0313_RS119790, WP_000244918.1, SAG0313_RS118415, WP_000673645.1, QOR44_RS05405, WP_000049272.1, SAG0313_RS112795, WP_000675285.1